One subsystem of Latilactobacillus_curvatus_ELA214060_testmultiplegenomes (TheMEMOLab/SalmonMicrobialGenomeAtlas_SMGA), a genome-scale metabolic model of Latilactobacillus curvatus: 7 reactions and 7 genes.

1. aspartase racemase, EC 5.1.1.13
   D-aspartate <-> L-aspartate  (cytosol)
   Genes: Latilactobacillus_curvatus_ELA214060__testmultiplegenomes.RAST.CDS.81

2. Asparagine Synthase (Glutamine-Hydrolysing), EC 6.3.5.4
   L-aspartate + ATP + L-glutamine + H2O -> AMP + L-asparagine + L-glutamate + H+ + Diphosphate  (cytosol)
   Genes: Latilactobacillus_curvatus_ELA214060__testmultiplegenomes.RAST.CDS.1402

3. L-Asparagine Amidohydrolase / Cyanoamino Acid Metabolism / Nitrogen Metabolism Ec:3.5.1.1 Ec:3.5.1.38
   L-asparagine + H2O -> L-aspartate + Ammonium  (cytosol)
   Genes: Latilactobacillus_curvatus_ELA214060__testmultiplegenomes.RAST.CDS.360

4. L-aspartate 4-carboxy-lyase (L-alanine-forming), EC 4.1.1.12
   L-aspartate + H+ <-> L-alanine + CO2  (cytosol)
   Genes: Latilactobacillus_curvatus_ELA214060__testmultiplegenomes.RAST.CDS.83

5. Alanine Racemase, EC 5.1.1.1
   L-alanine <-> D-alanine  (cytosol)
   Genes: Latilactobacillus_curvatus_ELA214060__testmultiplegenomes.RAST.CDS.423 or Latilactobacillus_curvatus_ELA214060__testmultiplegenomes.RAST.CDS.81

6. D-alanine--D-alanine ligase (EC 6.3.2.4)
   2 D-alanine + ATP -> ADP + D-Alanyl-D-alanine + H+ + phosphate  (cytosol)
   Genes: Latilactobacillus_curvatus_ELA214060__testmultiplegenomes.RAST.CDS.1109

7. Aspartate Transaminase, EC 2.6.1.1
   2-Oxoglutarate + L-aspartate <-> L-glutamate + Oxaloacetate  (cytosol)
   Genes: Latilactobacillus_curvatus_ELA214060__testmultiplegenomes.RAST.CDS.602

Genes: Latilactobacillus_curvatus_ELA214060__testmultiplegenomes.RAST.CDS.1109, Latilactobacillus_curvatus_ELA214060__testmultiplegenomes.RAST.CDS.423, Latilactobacillus_curvatus_ELA214060__testmultiplegenomes.RAST.CDS.81, Latilactobacillus_curvatus_ELA214060__testmultiplegenomes.RAST.CDS.1402, Latilactobacillus_curvatus_ELA214060__testmultiplegenomes.RAST.CDS.83, Latilactobacillus_curvatus_ELA214060__testmultiplegenomes.RAST.CDS.602, Latilactobacillus_curvatus_ELA214060__testmultiplegenomes.RAST.CDS.360

Subsystem: Alanine and aspartate metabolism